Terpenoid Biosynthesis in an organism or community that the file does not name
Subsystem of model_PCC7942_3HPP_SER_DEL_SOLARIS (yazid-hoblos/SOLARIS), a genome-scale metabolic model of an organism or community that the file does not name. It holds 3 reactions and 3 genes.
The model file names no subsystems; reactions are grouped by the subsystem or pathway that their identifiers have in BiGG, VMH, KEGG or MetaCyc, so a group may be only a fragment of its pathway.

1. Geranylgeranyl diphosphate reductase, EC 1.3.1.83
   Geranylgeranyl diphosphate + 3 H+ + 3 NADPH → 3 NADP+ + Phytyl diphosphate  (cytosol)
   Genes: SYNPCC7942_RS01965

2. 2-C-methyl-D-erythritol 2,4 cyclodiphosphate dehydratase (ferredoxin utilizing)
   2-C-methyl-D-erythritol 2,4-cyclodiphosphate + 2 Reduced ferredoxin + H+ → 2 Oxidized ferredoxin + 1-hydroxy-2-methyl-2-(E)-butenyl 4-diphosphate + H2O  (cytosol)
   Genes: SYNPCC7942_RS03655

3. Nonaprenyl-diphosphate synthase (gyeranyl-diphosphate specific)
   Geranyl diphosphate + 7 Isopentenyl diphosphate → All-trans-Nonaprenyl diphosphate + 7 Diphosphate  (cytosol)
   Genes: SYNPCC7942_RS12000

Genes: SYNPCC7942_RS01965, SYNPCC7942_RS03655, SYNPCC7942_RS12000